A KEGG organism pathway
Organism: Colwellia sp. MT41 (Prokaryotes > Bacteria > other Gammaproteobacteria > Colwellia)
Derived from the reference map by orthology, which does not show that the pathway is active here.

## Interactions and regulation (reference wiring, genes placed by orthology)
CMT41_14705 [glrK] activates CMT41_14715 [glrR] by phosphorylation.

## Genes
CMT41_01485: RNA-binding protein hfq [K03666]
CMT41_11965: anthranilate synthase [K01657; EC 4.1.3.27]
CMT41_11970: anthranilate synthase subunit II [K01658; EC 4.1.3.27]
CMT41_07560: phospho-2-dehydro-3-deoxyheptonate aldolase [K01626; EC 2.5.1.54]
CMT41_08390: phospho-2-dehydro-3-deoxyheptonate aldolase [K01626; EC 2.5.1.54]
CMT41_13765: phospho-2-dehydro-3-deoxyheptonate aldolase [K01626; EC 2.5.1.54]
CMT41_14705: histidine kinase [K07711; EC 2.7.13.3]
CMT41_14715: response regulator GlrR [K07715]
CMT41_06450: hypothetical protein [K01999]
CMT41_04765: long-chain fatty acid--CoA ligase [K01897; EC 6.2.1.3]
CMT41_01745: XRE family transcriptional regulator [K09823]
CMT41_05250: GTP cyclohydrolase [K01497; EC 3.5.4.25]
ribD (CMT41_02870): 5-amino-6-(5-phosphoribosylamino)uracil reductase [K11752; EC 3.5.4.26, 1.1.1.193]
CMT41_16360: RND transporter [K18139]
CMT41_18365: insertase [K03217]
CMT41_03110: peptidase S8 [K14645; EC 3.4.21.-]
CMT41_07935: peptidase S8 [K14645; EC 3.4.21.-]
CMT41_12405: hypothetical protein [K14645; EC 3.4.21.-]
CMT41_17005: preprotein translocase subunit SecE [K03073]
CMT41_11715: preprotein translocase subunit SecG [K03075]
secY (CMT41_02415): preprotein translocase subunit SecY [K03076]
yajC (CMT41_04465): preprotein translocase subunit YajC [K03210]
secA (CMT41_15530): preprotein translocase subunit SecA [K03070; EC 7.4.2.8]
CMT41_00760: signal recognition particle-docking protein FtsY [K03110]
CMT41_15180: preprotein translocase subunit SecB [K03071]
CMT41_13885: signal recognition particle [K03106; EC 3.6.5.4]

This pathway is Quorum sensing - Colwellia sp. MT41.
KEGG pathway com02024
Class: Cellular Processes > Cellular community - prokaryotes
